workspaceWorkingMsiModel25Aug (franciscozorrilla/Chalmers-iGEM2018): Biopterin metabolism
Organism: an organism or community that the file does not name
17 reactions and 10 genes.

1. HMR_4160, EC 3.5.4.16
   GTP + H2O -> 6-[(1S,2R)-1,2-dihydroxy-3-triphosphooxypropyl]-7,8-dihydropterin + formate  (system)
   Genes: GCH1

2. HMR_4163, EC 4.2.3.12
   6-[(1S,2R)-1,2-dihydroxy-3-triphosphooxypropyl]-7,8-dihydropterin -> 6-pyruvoyltetrahydropterin + triphosphate  (system)
   Genes: PTS

3. HMR_4165, EC 1.1.1.153
   6-pyruvoyltetrahydropterin + 2 H+ + 2 NADPH <-> 2 NADP+ + tetrahydrobiopterin  (system)
   Genes: SPR

4. HMR_4523, EC 1.5.1.34
   dihydrobiopterin + H+ + NADPH <-> NADP+ + tetrahydrobiopterin  (system)
   Genes: QDPR

5. HMR_4166, EC 1.1.1.153, 1.1.1.220
   6-pyruvoyltetrahydropterin + H+ + NADPH -> 6-lactoyl-5,6,7,8-tetrahydropterin + NADP+  (system)
   Genes: SPR

6. HMR_4167, EC 1.1.1.153
   6-lactoyl-5,6,7,8-tetrahydropterin + H+ + NADPH -> NADP+ + tetrahydrobiopterin  (system)
   Genes: SPR

7. HMR_8739, EC 1.1.1.153
   6-pyruvoyltetrahydropterin + 2 H+ + 2 NADPH -> 2 NADP+ + tetrahydrobiopterin  (system)
   Genes: SPR

8. 2-Amino-4-Hydroxy-6- (Erythro-1, 2, 3-Trihydroxypropyl) Dihydropteridine Triphosphate Phosphohydrolase (Alkaline Optimum), EC 3.1.3.1
   6-[(1S,2R)-1,2-dihydroxy-3-triphosphooxypropyl]-7,8-dihydropterin + 3 H2O -> dihydroneopterin + 3 Pi  (system)
   Genes: ALPL or ALPP or ALPPL2 or ALPI

9. HMR_4817, EC 3.5.4.16
   2,5-diamino-6-(5-triphosphoryl-3,4-trihydroxy-2-oxopentyl)-amino-4-oxopyrimidine <-> 6-[(1S,2R)-1,2-dihydroxy-3-triphosphooxypropyl]-7,8-dihydropterin + H2O  (system)
   Genes: GCH1

10. HMR_4833, EC 3.5.4.16
   2,5-diaminopyrimidine nucleoside triphosphate + formate <-> formamidopyrimidine nucleoside triphosphate + H2O  (system)
   Genes: GCH1

11. HMR_4169, EC 3.5.4.16
   GTP + H2O -> formamidopyrimidine nucleoside triphosphate  (system)
   Genes: GCH1

12. HMR_4539, EC 4.2.1.96
   4alpha-hydroxytetrahydrobiopterin <-> H2O + O2-4a-cyclic-tetrahydrobiopterin  (system)
   Genes: PCBD2 or PCBD1

13. HMR_4541, EC 4.2.1.96
   O2-4a-cyclic-tetrahydrobiopterin <-> quinonoid dihydrobiopterin  (system)
   Genes: PCBD2 or PCBD1

14. HMR_4543, EC 4.2.1.96
   4alpha-hydroxytetrahydrobiopterin <-> H2O + quinonoid dihydrobiopterin  (system)
   Genes: PCBD2 or PCBD1

15. HMR_4835, EC 3.5.4.16
   2,5-diamino-6-(5-triphosphoryl-3,4-trihydroxy-2-oxopentyl)-amino-4-oxopyrimidine <-> 2,5-diaminopyrimidine nucleoside triphosphate  (system)
   Genes: GCH1

16. HMR_8538, EC 4.2.1.96
   4alpha-hydroxytetrahydrobiopterin -> dihydrobiopterin + H2O  (system)
   Genes: PCBD2 or PCBD1

17. HMR_8740
   5-methyl-THF + dihydrobiopterin -> 5,10-methylene-THF + tetrahydrobiopterin  (system)